Tyrosine metabolism in an organism or community that the file does not name
Subsystem of HOT1A3_annotate_genome_nogap_model_SEED_model (wosnat/HOT1A3-model), a genome-scale metabolic model of an organism or community that the file does not name. It holds 4 reactions and 8 genes.
The model file names no subsystems; reactions are grouped by the subsystem or pathway that their identifiers have in BiGG, VMH, KEGG or MetaCyc, so a group may be only a fragment of its pathway.

reaction | equation | compartment | EC | gene rule | PMID
rxn03040_c0: 5 Carboxymethyl 2 hydroxymuconate delta2 delta4 2 oxo delta3 isomerase | 5-Carboxymethyl-2-hydroxymuconate ⇌ 5-Carboxy-2-oxohept-3-enedioate | cytosol_0 | 5.3.3.10 | ACZ81_RS10285 | -
rxn00529_c0: L tyrosine carboxy lyase tyramine forming | H+ + L-Tyrosine → CO2 + Tyramine | cytosol_0 | 4.1.1.25, 4.1.1.28 | ACZ81_RS16725 | -
rxn01499_c0: 3 4 Dihydroxy L phenylalanine carboxy lyase | H+ + L-Dopa → CO2 + Dopamine | cytosol_0 | 4.1.1.25, 4.1.1.28 | ACZ81_RS16725 | -
rxn03333_c0: 3,4-Dihydroxyphenylethyleneglycol:NAD+ oxidoreductase | NAD + 3,4-Dihydroxyphenylethyleneglycol ⇌ NADH + H+ + 3,4-Dihydroxymandelaldehyde | cytosol_0 | 1.1.1.1 | ACZ81_RS07295 or ACZ81_RS15785 or ACZ81_RS08955 or ACZ81_RS07000 or ACZ81_RS01595 or ACZ81_RS02770 | -